Pathway: Nucleotide metabolism - Eucalyptus grandis (rose gum)
KEGG pathway egr01232
Organism: Eucalyptus grandis (rose gum) (Eukaryotes > Plants > Eudicots > Myrtle family)
Projected from a reference pathway through KEGG orthologs, so not all of it need apply to this organism.
Class: Pathway map

Deoxyribonucleotide biosynthesis, ADP/GDP/CDP/UDP => dATP/dGTP/dCTP/dUTP (module M00053, complete in this genome)
1. ADP => dADP. dADP + Thioredoxin disulfide + H2O <=> Thioredoxin + ADP (R02017, EC 1.17.4.1). Catalysed by ribonucleoside-diphosphate reductase subunit M1: 104415850; ribonucleoside-diphosphate reductase subunit M2: 104419138, 104424921.
2. dADP <=> dATP. ATP + dADP <=> ADP + dATP (R01137, EC 2.7.4.6). Catalysed by nucleoside-diphosphate kinase: 104426190, 104441361, 104443996, 104450027.
3. New starting compound: GDP => dGDP. dGDP + Thioredoxin disulfide + H2O <=> GDP + Thioredoxin (R02019, EC 1.17.4.1). Catalysed by ribonucleoside-diphosphate reductase subunit M1: 104415850; ribonucleoside-diphosphate reductase subunit M2: 104419138, 104424921.
4. dGDP <=> dGTP. ATP + dGDP <=> ADP + dGTP (R01857, EC 2.7.4.6). Catalysed by nucleoside-diphosphate kinase: 104426190, 104441361, 104443996, 104450027.
5. New starting compound: CDP => dCDP. dCDP + Thioredoxin disulfide + H2O <=> Thioredoxin + CDP (R02024, EC 1.17.4.1). Catalysed by ribonucleoside-diphosphate reductase subunit M1: 104415850; ribonucleoside-diphosphate reductase subunit M2: 104419138, 104424921.
6. dCDP <=> dCTP. ATP + dCDP <=> ADP + dCTP (R02326, EC 2.7.4.6). Catalysed by nucleoside-diphosphate kinase: 104426190, 104441361, 104443996, 104450027.
7. New starting compound: UDP <=> dUDP. dUDP + Thioredoxin disulfide + H2O <=> Thioredoxin + UDP (R02018, EC 1.17.4.1). Catalysed by ribonucleoside-diphosphate reductase subunit M1: 104415850; ribonucleoside-diphosphate reductase subunit M2: 104419138, 104424921.
8. dUDP <=> dUTP. ATP + dUDP <=> ADP + dUTP (R02331, EC 2.7.4.6). Catalysed by nucleoside-diphosphate kinase: 104426190, 104441361, 104443996, 104450027.

Pyrimidine deoxyribonucleotide biosynthesis, UDP => dTTP (module M00938, complete in this genome)
1. UDP <=> dUDP. Reaction R02018 (104415850, 104419138, 104424921), as in step 7 of module M00053.
2. dUDP <=> dUTP. Reaction R02331 (104426190, 104441361, 104443996, 104450027), as in step 8 of module M00053.
3. dUTP => dUMP. dUTP + H2O <=> dUMP + Diphosphate (R02100, EC 3.6.1.23). Catalysed by dUTP diphosphatase: 104448747.
4. dUMP => dTMP. dUMP + 5,10-Methylenetetrahydrofolate <=> Dihydrofolate + dTMP (R02101, EC 2.1.1.45). Catalysed by dihydrofolate reductase / thymidylate synthase: 104453306.
5. dTMP => dTDP. ATP + dTMP <=> ADP + dTDP (R02094, EC 2.7.4.9). Catalysed by dTMP kinase: 104437112.
6. dTDP <=> dTTP. ATP + dTDP <=> ADP + dTTP (R02093, EC 2.7.4.6). Catalysed by nucleoside-diphosphate kinase: 104426190, 104441361, 104443996, 104450027.

Guanine ribonucleotide biosynthesis, IMP => GDP,GTP (module M00050, complete in this genome)
1. IMP => Xanthosine 5'-phosphate. IMP + NAD+ + H2O <=> Xanthosine 5'-phosphate + NADH + H+ (R01130, EC 1.1.1.205). Catalysed by IMP dehydrogenase: 104419467, 104430759, 104445102.
2. Xanthosine 5'-phosphate => GMP. ATP + Xanthosine 5'-phosphate + Ammonia <=> AMP + Diphosphate + GMP (R01230, EC 6.3.5.2). Catalysed by GMP synthase (glutamine-hydrolysing): 104443819. Alternatively: ATP + Xanthosine 5'-phosphate + L-Glutamine + H2O <=> AMP + Diphosphate + GMP + L-Glutamate (R01231, EC 6.3.5.2). Catalysed by GMP synthase (glutamine-hydrolysing): 104443819.
3. GMP <=> GDP. ATP + GMP <=> ADP + GDP (R00332, EC 2.7.4.8). Catalysed by guanylate kinase: 104424988, 104445222.
4. GDP <=> GTP. ATP + GDP <=> ADP + GTP (R00330, EC 2.7.4.6). Catalysed by nucleoside-diphosphate kinase: 104426190, 104441361, 104443996, 104450027.

Pyrimidine ribonucleotide biosynthesis, UMP => UDP/UTP,CDP/CTP (module M00052, complete in this genome)
1. UMP <=> UDP. ATP + UMP <=> ADP + UDP (R00158, EC 2.7.4.14, 2.7.4.22). Catalysed by uridylate kinase: 104418141; UMP-CMP kinase: 104419464, 104441324, 104449558.
2. UDP <=> UTP. ATP + UDP <=> ADP + UTP (R00156, EC 2.7.4.6). Catalysed by nucleoside-diphosphate kinase: 104426190, 104441361, 104443996, 104450027.
3. UTP => CTP. ATP + UTP + Ammonia <=> ADP + Orthophosphate + CTP (R00571, EC 6.3.4.2). Catalysed by CTP synthase: 104426803, 104445847, 104448691. Alternatively: ATP + UTP + L-Glutamine + H2O <=> ADP + Orthophosphate + CTP + L-Glutamate (R00573, EC 6.3.4.2). Catalysed by CTP synthase: 104426803, 104445847, 104448691.
4. CTP <=> CDP. ATP + CDP <=> ADP + CTP (R00570, EC 2.7.4.6). Catalysed by nucleoside-diphosphate kinase: 104426190, 104441361, 104443996, 104450027.

Adenine ribonucleotide biosynthesis, IMP => ADP,ATP (module M00049, complete in this genome)
1. IMP => N6-(1,2-Dicarboxyethyl)-AMP. GTP + IMP + L-Aspartate <=> GDP + Orthophosphate + N6-(1,2-Dicarboxyethyl)-AMP (R01135, EC 6.3.4.4). Catalysed by adenylosuccinate synthase: 104441416, 104445343, 120290956.
2. N6-(1,2-Dicarboxyethyl)-AMP => AMP. N6-(1,2-Dicarboxyethyl)-AMP <=> Fumarate + AMP (R01083, EC 4.3.2.2). Catalysed by adenylosuccinate lyase: 104454367.
3. AMP <=> ADP. ATP + AMP <=> 2 ADP (R00127, EC 2.7.4.3). Catalysed by adenylate kinase: 104417044, 104426173, 104426525, 104431233, 104436131, 104449831, 104454175; adenylate kinase: 104421686.
4. ADP <=> ATP. ATP + NDP <=> ADP + Nucleoside triphosphate (R00331, EC 2.7.4.6). Catalysed by nucleoside-diphosphate kinase: 104426190, 104441361, 104443996, 104450027.

Adenine ribonucleotide degradation, AMP => Urate (module M00958, partly present)
1. AMP => IMP. AMP + H2O <=> IMP + Ammonia (R00181, EC 3.5.4.6). Catalysed by AMP deaminase: 104421999.
2. IMP => Inosine. IMP + H2O <=> Inosine + Orthophosphate (R01126, EC 3.1.3.5). Catalysed by 5'/3'-nucleotidase: 104414818, 104414821, 104423012, 104424482.
3. From the substrate of step 1: AMP => Adenosine. AMP + H2O <=> Adenosine + Orthophosphate (R00183, EC 3.1.3.5). Catalysed by 5'/3'-nucleotidase: 104414818, 104414821, 104423012, 104424482.
4. Adenosine => Inosine. Reaction R01560. No gene is listed for this step.
5. Inosine <=> Hypoxanthine. Reaction R01863. No gene is listed for this step.
6. Hypoxanthine => Xanthine. Hypoxanthine + NAD+ + H2O <=> Xanthine + NADH + H+ (R01768, EC 1.17.1.4). Catalysed by xanthine dehydrogenase/oxidase: 104421526, 104421529. Alternatively: Hypoxanthine + Oxygen + H2O <=> Xanthine + Hydrogen peroxide (R01769, EC 1.17.3.2). Catalysed by xanthine dehydrogenase/oxidase: 104421526, 104421529.
7. Xanthine => Urate. Xanthine + NAD+ + H2O <=> Urate + NADH + H+ (R02103, EC 1.17.1.4). Catalysed by xanthine dehydrogenase/oxidase: 104421526, 104421529. Alternatively: Xanthine + H2O + Oxygen <=> Urate + Hydrogen peroxide (R02107, EC 1.17.3.2). Catalysed by xanthine dehydrogenase/oxidase: 104421526, 104421529.

Further reactions
GMP => Guanosine. GMP + H2O <=> Guanosine + Orthophosphate (R01227, EC 3.1.3.5). Catalysed by 5'/3'-nucleotidase: 104414818, 104414821, 104423012, 104424482.
ADP => AMP. ADP + H2O <=> AMP + Orthophosphate (R00122, EC 3.6.1.5). Catalysed by apyrase: 104433930, 104453949; apyrase: 104442563.
Adenine <=> AMP. AMP + Diphosphate <=> Adenine + 5-Phospho-alpha-D-ribose 1-diphosphate (R00190, EC 2.4.2.7). Catalysed by adenine phosphoribosyltransferase: 104437662, 104441887, 104443707, 104449269, 104450571.
Hypoxanthine => IMP. IMP + Diphosphate <=> Hypoxanthine + 5-Phospho-alpha-D-ribose 1-diphosphate (R01132, EC 2.4.2.8). Catalysed by hypoxanthine phosphoribosyltransferase: 104449572.
GDP => GMP. GDP + H2O <=> GMP + Orthophosphate (R00328, EC 3.6.1.5). Catalysed by apyrase: 104433930, 104453949; apyrase: 104442563.
dGMP => Deoxyguanosine. dGMP + H2O <=> Deoxyguanosine + Orthophosphate (R01968, EC 3.1.3.5, 3.1.3.89). Catalysed by 5'/3'-nucleotidase: 104414818, 104414821, 104423012, 104424482; 5'-deoxynucleotidase: 104433323.
Guanine => GMP. GMP + Diphosphate <=> Guanine + 5-Phospho-alpha-D-ribose 1-diphosphate (R01229, EC 2.4.2.8). Catalysed by hypoxanthine phosphoribosyltransferase: 104449572.
dGMP <=> dGDP. ATP + dGMP <=> ADP + dGDP (R02090, EC 2.7.4.8). Catalysed by guanylate kinase: 104424988, 104445222.
CDP => CMP. CDP + H2O <=> CMP + Orthophosphate (R00514, EC 3.6.1.5). Catalysed by apyrase: 104433930, 104453949; apyrase: 104442563.
Uracil => UMP. UMP + Diphosphate <=> Uracil + 5-Phospho-alpha-D-ribose 1-diphosphate (R00966, EC 2.4.2.9). Catalysed by uracil phosphoribosyltransferase: 104435449.
UMP => Uridine. UMP + H2O <=> Uridine + Orthophosphate (R00963, EC 3.1.3.5). Catalysed by 5'/3'-nucleotidase: 104414818, 104414821, 104423012, 104424482.
Uridine => UMP. ATP + Uridine <=> ADP + UMP (R00964, EC 2.7.1.48). Catalysed by uridine kinase: 104419206, 104421179, 104422701, 104433337, 104449095, 104450400.
Uridine => UMP. GTP + Uridine <=> GDP + UMP (R00968, EC 2.7.1.48). Catalysed by uridine kinase: 104419206, 104421179, 104422701, 104433337, 104449095, 104450400.
Uridine => Uracil. Uridine + H2O <=> Uracil + D-Ribose (R01080, EC 3.2.2.3). Catalysed by uridine nucleosidase: 104438231, 104455620.
CMP => Cytidine. CMP + H2O <=> Cytidine + Orthophosphate (R00511, EC 3.1.3.5, 3.1.3.91). Catalysed by 5'/3'-nucleotidase: 104414818, 104414821, 104423012, 104424482; 7-methylguanosine nucleotidase: 104454078.
Cytidine => CMP. ATP + Cytidine <=> ADP + CMP (R00513, EC 2.7.1.48). Catalysed by uridine kinase: 104419206, 104421179, 104422701, 104433337, 104449095, 104450400.
CMP <=> CDP. ATP + CMP <=> ADP + CDP (R00512, EC 2.7.4.14). Catalysed by UMP-CMP kinase: 104419464, 104441324, 104449558.
Cytidine => CMP. GTP + Cytidine <=> GDP + CMP (R00517, EC 2.7.1.48). Catalysed by uridine kinase: 104419206, 104421179, 104422701, 104433337, 104449095, 104450400.
Cytidine => Uridine. Cytidine + H2O <=> Uridine + Ammonia (R01878, EC 3.5.4.5). Catalysed by cytidine deaminase: 104436492.
dCTP => dCMP. dCTP + H2O <=> dCMP + Diphosphate (R01668, EC 3.6.1.12). Catalysed by dCTP diphosphatase: 104414477, 104425685, 104427614, 104456332, 120289409.
dCMP => dUMP. dCMP + H2O <=> dUMP + Ammonia (R01663, EC 3.5.4.12). Catalysed by dCMP deaminase: 104416874.
dUMP => dUDP. ATP + dUMP <=> ADP + dUDP (R02098, EC 2.7.4.9). Catalysed by dTMP kinase: 104437112.
dUMP => Deoxyuridine. dUMP + H2O <=> Deoxyuridine + Orthophosphate (R02102, EC 3.1.3.5, 3.1.3.89). Catalysed by 5'/3'-nucleotidase: 104414818, 104414821, 104423012, 104424482; 5'-deoxynucleotidase: 104433323.
Deoxyuridine => dUMP. ATP + Deoxyuridine <=> ADP + dUMP (R02099, EC 2.7.1.21). Catalysed by thymidine kinase: 104434825, 104441490.
dCMP => Deoxycytidine. dCMP + H2O <=> Deoxycytidine + Orthophosphate (R01664, EC 3.1.3.5, 3.1.3.89). Catalysed by 5'/3'-nucleotidase: 104414818, 104414821, 104423012, 104424482; 5'-deoxynucleotidase: 104433323.
dCMP <=> dCDP. ATP + dCMP <=> ADP + dCDP (R01665, EC 2.7.4.14). Catalysed by UMP-CMP kinase: 104419464, 104441324, 104449558.
Deoxycytidine => Deoxyuridine. Deoxycytidine + H2O <=> Deoxyuridine + Ammonia (R02485, EC 3.5.4.5). Catalysed by cytidine deaminase: 104436492.
dTMP => Thymidine. dTMP + H2O <=> Thymidine + Orthophosphate (R01569, EC 3.1.3.5, 3.1.3.89). Catalysed by 5'/3'-nucleotidase: 104414818, 104414821, 104423012, 104424482; 5'-deoxynucleotidase: 104433323.
Thymidine => dTMP. ATP + Thymidine <=> ADP + dTMP (R01567, EC 2.7.1.21). Catalysed by thymidine kinase: 104434825, 104441490.
dTDP => dTMP. dTDP + H2O <=> dTMP + Orthophosphate (R02092, EC 3.6.1.5). Catalysed by apyrase: 104433930, 104453949; apyrase: 104442563.
dTTP => dTDP. dTTP + H2O <=> dTDP + Orthophosphate (R02095, EC 3.6.1.5). Catalysed by apyrase: 104433930, 104453949; apyrase: 104442563.
dTTP => dTMP. dTTP + H2O <=> dTMP + Diphosphate (R11323, EC 3.6.1.9). Catalysed by ectonucleotide pyrophosphatase/phosphodiesterase family member 1/3: 104438313.
Adenosine <=> AMP. ATP + Adenosine <=> ADP + AMP (R00185, EC 2.7.1.20). Catalysed by adenosine kinase: 104425074.
Xanthine => Xanthosine 5'-phosphate. Xanthosine 5'-phosphate + Diphosphate <=> Xanthine + 5-Phospho-alpha-D-ribose 1-diphosphate (R02142, EC 2.4.2.8). Catalysed by hypoxanthine phosphoribosyltransferase: 104449572.
Xanthosine 5'-phosphate => Xanthosine. Xanthosine 5'-phosphate + H2O <=> Xanthosine + Orthophosphate (R02719, EC 3.1.3.5). Catalysed by 5'/3'-nucleotidase: 104414818, 104414821, 104423012, 104424482.
ATP => ADP. ATP + H2O <=> ADP + Orthophosphate (R00086, EC 3.6.1.15, 3.6.1.5). Catalysed by apyrase: 104433930, 104453949; nucleoside-triphosphatase: 104419575; apyrase: 104442563.
ATP => AMP. ATP + H2O <=> AMP + Diphosphate (R00087, EC 3.6.1.9). Catalysed by ectonucleotide pyrophosphatase/phosphodiesterase family member 1/3: 104438313.
GTP => GDP. GTP + H2O <=> GDP + Orthophosphate (R00335, EC 3.6.1.5). Catalysed by apyrase: 104433930, 104453949; apyrase: 104442563.
GTP => GMP. GTP + H2O <=> GMP + Diphosphate (R00426, EC 3.6.1.9). Catalysed by ectonucleotide pyrophosphatase/phosphodiesterase family member 1/3: 104438313.
UTP => UDP. UTP + H2O <=> UDP + Orthophosphate (R00159, EC 3.6.1.5). Catalysed by apyrase: 104433930, 104453949; apyrase: 104442563.
UTP => UMP. UTP + H2O <=> UMP + Diphosphate (R00662, EC 3.6.1.9). Catalysed by ectonucleotide pyrophosphatase/phosphodiesterase family member 1/3: 104438313.
CTP => CMP. CTP + H2O <=> CMP + Diphosphate (R00515, EC 3.6.1.9). Catalysed by ectonucleotide pyrophosphatase/phosphodiesterase family member 1/3: 104438313.
CTP => CDP. CTP + H2O <=> CDP + Orthophosphate (R00569, EC 3.6.1.5). Catalysed by apyrase: 104433930, 104453949; apyrase: 104442563.
XTP => Xanthosine 5'-phosphate. XTP + H2O <=> Xanthosine 5'-phosphate + Diphosphate (R02720, EC 3.6.1.66). Catalysed by XTP/dITP diphosphohydrolase: 104456059.
dIDP <=> dITP. ATP + dIDP <=> ADP + dITP (R03530, EC 2.7.4.6). Catalysed by nucleoside-diphosphate kinase: 104426190, 104441361, 104443996, 104450027.
dITP => 2'-Deoxyinosine 5'-phosphate. dITP + H2O <=> 2'-Deoxyinosine 5'-phosphate + Diphosphate (R03531, EC 3.6.1.66). Catalysed by XTP/dITP diphosphohydrolase: 104456059.
2'-Deoxyinosine 5'-phosphate => Deoxyinosine. 2'-Deoxyinosine 5'-phosphate + H2O <=> Deoxyinosine + Orthophosphate (R12958, EC 3.1.3.5, 3.1.3.89). Catalysed by 5'/3'-nucleotidase: 104414818, 104414821, 104423012, 104424482; 5'-deoxynucleotidase: 104433323.
ITP => IDP. ITP + H2O <=> IDP + Orthophosphate (R00719, EC 3.6.1.5). Catalysed by apyrase: 104433930, 104453949; apyrase: 104442563.
IDP <=> ITP. ATP + IDP <=> ADP + ITP (R00722, EC 2.7.4.6). Catalysed by nucleoside-diphosphate kinase: 104426190, 104441361, 104443996, 104450027.
IDP => IMP. IDP + H2O <=> IMP + Orthophosphate (R00961, EC 3.6.1.5). Catalysed by apyrase: 104433930, 104453949; apyrase: 104442563.
dAMP <=> dADP. ATP + dAMP <=> ADP + dADP (R01547, EC 2.7.4.3). Catalysed by adenylate kinase: 104417044, 104426173, 104426525, 104431233, 104436131, 104449831, 104454175; adenylate kinase: 104421686.
dAMP => Deoxyadenosine. dAMP + H2O <=> Deoxyadenosine + Orthophosphate (R02088, EC 3.1.3.5, 3.1.3.89). Catalysed by 5'/3'-nucleotidase: 104414818, 104414821, 104423012, 104424482; 5'-deoxynucleotidase: 104433323.

Modules complete in this genome
Adenine ribonucleotide biosynthesis, IMP => ADP,ATP (M00049)
Guanine ribonucleotide biosynthesis, IMP => GDP,GTP (M00050)
Pyrimidine ribonucleotide biosynthesis, UMP => UDP/UTP,CDP/CTP (M00052)
Deoxyribonucleotide biosynthesis, ADP/GDP/CDP/UDP => dATP/dGTP/dCTP/dUTP (M00053)
Pyrimidine deoxyribonucleotide biosynthesis, UDP => dTTP (M00938)
